One subsystem of YH_bin_26_pep (JianfengLiu1/Biohydrogen_GEMs_iMeta), a genome-scale metabolic model of an organism or community that the file does not name: 3 reactions and 1 gene.
The model file names no subsystems; reactions are grouped by the subsystem or pathway that their identifiers have in BiGG, VMH, KEGG or MetaCyc, so a group may be only a fragment of its pathway.

1. Dihydroneopterin aldolase
   Dihydroneopterin -> 2 Amino 4 hydroxy 6 hydroxymethyl 7 8 dihydropteridine + Glycolaldehyde  (cytosol)

2. Dihydropteroate synthase
   2 Amino 4 hydroxy 6 hydroxymethyl 7 8 dihydropteridine + 4-Aminobenzoate -> Dihydropteroate + H2O  (cytosol)
   Genes: YH_bin_26_GM000035

3. PABB, EC 2.6.1.85
   Chorismate + Ammonium -> 4-amino-4-deoxychorismate + H2O  (cytosol)

Subsystem: Folate biosynthesis